Path2Models BMID000000142609: Glycine, serine and threonine metabolism
Organism: Staphylococcus aureus subsp. aureus 71193
26 reactions and 31 genes.
The model assigns no subsystems; reactions are grouped by the KEGG pathway of their KEGG reaction, so a group may be only a fragment of its pathway. Arrows are two-way because the pipeline did not curate directions.

1. ATP:L-aspartate 4-phosphotransferase (MNXR861_i), EC 2.7.2.4
   ATP + L-aspartate(1-) <=> 4-phosphonato-L-aspartic acid(2-) + ADP  (intracellular)
   Genes: ST398NM01_1329 or ST398NM01_1394

2. L-Aspartate-4-semialdehyde:NADP+ oxidoreductase (phosphorylating) (MNXR832_i), EC 1.2.1.11
   H(+) + 4-phosphonato-L-aspartic acid(2-) + NADPH <=> L-aspartate 4-semialdehyde + NADP(+) + phosphate  (intracellular)
   Genes: ST398NM01_1395

3. L-Homoserine:NAD+ oxidoreductase (MNXR3044_i), EC 1.1.1.3
   H(+) + NADH(2-) + L-aspartate 4-semialdehyde <=> L-homoserine zwitterion + NAD(+)  (intracellular)
   Genes: ST398NM01_1330

4. ATP:L-homoserine O-phosphotransferase (MNXR3047_i), EC 2.7.1.39
   H(+) + O-phosphonato-L-homoserine(2-) + ADP <=> ATP + L-homoserine zwitterion  (intracellular)
   Genes: ST398NM01_1332

5. L-homoserine:NADP+ oxidoreductase (MNXR3045_i), EC 1.1.1.3
   H(+) + L-aspartate 4-semialdehyde + NADPH <=> L-homoserine zwitterion + NADP(+)  (intracellular)
   Genes: ST398NM01_1330

6. p-Cumic alcohol:NADP+ oxidoreductase (MNXR947_i), EC 1.2.1.8
   H2O + betaine aldehyde + NADP(+) <=> 2 H(+) + betaine + NADPH  (intracellular)
   Genes: ST398NM01_2660

7. p-cumic alcohol:NAD+ oxidoreductase (MNXR946_i), EC 1.2.1.3, 1.2.1.8
   H2O + betaine aldehyde + NAD(+) <=> 2 H(+) + NADH(2-) + betaine  (intracellular)
   Genes: ST398NM01_2660

8. Trimethylaminoacetate:L-homosysteine S-methyltransferase (MNXR949_i), EC 2.1.1.5
   homocysteine zwitterion + betaine <=> N,N-dimethylglycine zwitterion + L-methionine zwitterion  (intracellular)
   Genes: ST398NM01_0436 or ST398NM01_0437

9. 3-Phospho-D-glycerate:NAD+ 2-oxidoreductase (MNXR4184_i), EC 1.1.1.95
   H(+) + NADH(2-) + 3-phospho-hydroxypyruvate <=> 3-phospho-D-glycerate + NAD(+)  (intracellular)
   Genes: ST398NM01_1776

10. 2-Phospho-D-glycerate 2,3-phosphomutase (MNXR4195_i), EC 5.4.2.1, 5.4.2.4
   3-phospho-D-glycerate <=> 2-phospho-D-glycerate  (intracellular)
   Genes: ST398NM01_0453 or ST398NM01_0854 or ST398NM01_0879 or ST398NM01_2467

11. ATP:(R)-glycerate 3-phosphotransferase (MNXR2756_i), EC 2.7.1.31
   H(+) + 3-phospho-D-glycerate + ADP <=> D-glycerate + ATP  (intracellular)
   Genes: ST398NM01_0818 or ST398NM01_2484

12. dihydrolipoylprotein:NAD+ oxidoreductase (MNXR2572_i), EC 1.8.1.4
   H(+) + NADH(2-) + lipoylprotein <=> dihydrolipoylprotein + NAD(+)  (intracellular)
   Genes: ST398NM01_1093 or ST398NM01_1584

13. S-aminomethyldihydrolipoylprotein:(6S)-tetrahydrofolate aminomethyltransferase (ammonia-forming) (MNXR55550_i), EC 2.1.2.10
   NH4(+) + dihydrolipoylprotein + (6R)-5,10-methylenetetrahydrofolate <=> (6S)-5,6,7,8-tetrahydrofolate + S(8)-aminomethyldihydrolipoylprotein  (intracellular)
   Genes: ST398NM01_1602 or ST398NM01_2155

14. glycine:lipoylprotein oxidoreductase (decarboxylating and acceptor-aminomethylating) (MNXR55549_i), EC 1.4.4.2
   CO(2) + S(8)-aminomethyldihydrolipoylprotein <=> glycine + lipoylprotein  (intracellular)
   Genes: ST398NM01_1600 or ST398NM01_1601

15. L-Allothreonine acetaldehyde-lyase (MNXR5056_i), EC 4.1.2.48, 4.1.2.49, 4.1.2.5
   glycine + acetaldehyde <=> L-allothreonine zwitterion  (intracellular)
   Genes: ST398NM01_1322

16. 5,10-Methylenetetrahydrofolate:glycine hydroxymethyltransferase (MNXR2619_i), EC 2.1.2.1
   (6R)-5,10-methylenetetrahydrofolate + H2O + glycine <=> L-serine + (6S)-5,6,7,8-tetrahydrofolate  (intracellular)
   Genes: ST398NM01_2155 or ST398NM01_1602

17. L-serine ammonia-lyase (MNXR4812_i), EC 4.2.1.13, 4.3.1.15, 4.3.1.17, 4.3.1.19
   NH4(+) + pyruvate <=> L-serine  (intracellular)
   Genes: ST398NM01_2581 or ST398NM01_2582 or ST398NM01_1437 or ST398NM01_2100

18. L-serine hydro-lyase [adding 1-C-(indol-3-yl)glycerol 3-phosphate; L-tryptophan and glyceraldehyde-3-phosphate-forming] (MNXR5139_i), EC 4.2.1.20
   H2O + D-glyceraldehyde 3-phosphate + L-tryptophan zwitterion <=> L-serine + (1S,2R)-1-C-(indol-3-yl)glycerol 3-phosphate(2-)  (intracellular)
   Genes: ST398NM01_1373 or ST398NM01_1374

19. L-Serine:glyoxylate aminotransferase (MNXR5465_i), EC 2.6.1.45
   L-serine + glyoxylate <=> glycine + 3-hydroxypyruvate  (intracellular)
   Genes: ST398NM01_2155

20. L-threonine acetaldehyde-lyase (glycine-forming) (MNXR5055_i), EC 4.1.2.48, 4.1.2.5
   glycine + acetaldehyde <=> L-threonine zwitterion  (intracellular)
   Genes: ST398NM01_1322

21. L-threonine ammonia-lyase (2-oxobutanoate-forming) (MNXR5058_i), EC 4.3.1.19
   NH4(+) + 2-oxobutanoate <=> L-threonine zwitterion  (intracellular)
   Genes: ST398NM01_1437 or ST398NM01_2100

22. O-phospho-L-homoserine phosphate-lyase (adding water;L-threonine-forming) (MNXR5064_i), EC 4.2.3.1, 4.2.99.2
   O-phosphonato-L-homoserine(2-) + H2O <=> L-threonine zwitterion + phosphate  (intracellular)
   Genes: ST398NM01_1331

23. Acetyl-CoA:glycine C-acetyltransferase (MNXR2743_i), EC 2.3.1.29, 2.3.1.37
   H(+) + CoA + L-2-amino-3-oxobutanoate <=> acetyl-CoA(4-) + glycine  (intracellular)
   Genes: ST398NM01_0625

24. R08557 (MNXR1151_i), EC 1.1.1.-, 1.1.1.1, 1.1.99.1
   H(+) + NADH(2-) + betaine aldehyde <=> NAD(+) + choline  (intracellular)
   Genes: ST398NM01_2659

25. choline:acceptor 1-oxidoreductase (MNXR56289_i), EC 1.1.99.1
   choline + an oxidized electron acceptor <=> AH2 + betaine aldehyde  (intracellular)
   Genes: ST398NM01_2659

26. R08558 (MNXR18214_i), EC 1.1.1.-, 1.1.1.1
   H(+) + betaine aldehyde + NADPH <=> NADP(+) + choline  (intracellular)
   Genes: ST398NM01_2659

Genes: ST398NM01_0453, ST398NM01_0854, ST398NM01_0879, ST398NM01_2467, ST398NM01_2659, ST398NM01_2660, ST398NM01_0818, ST398NM01_2484, ST398NM01_1776, ST398NM01_1322, ST398NM01_1329, ST398NM01_1394, ST398NM01_2155, ST398NM01_1602, ST398NM01_1437, ST398NM01_2100, ST398NM01_1331, ST398NM01_0625, ST398NM01_1395, ST398NM01_2581, ST398NM01_2582, ST398NM01_1332, ST398NM01_1600, ST398NM01_1601, ST398NM01_1330, ST398NM01_1093, ST398NM01_1584, ST398NM01_1373, ST398NM01_1374, ST398NM01_0436, ST398NM01_0437